Metabolic pathways - Ewingella americana (part 1 of 9)
KEGG pathway eame01100
Organism: Ewingella americana (Prokaryotes > Bacteria > Enterobacteria > Ewingella)
The steps and any description are KEGG's general ones. This genome's genes are matched to them by orthology.
Only part of this genome's gene assignments is listed here.
Class: Pathway map

[Fatty acid biosynthesis, elongation (module M00083, complete in this genome)]
(1) Acetyl-[acyl-carrier protein] + Malonyl-[acyl-carrier protein] <=> Acetoacetyl-[acp]. Acetyl-[acyl-carrier protein] + Malonyl-[acyl-carrier protein] <=> Acetoacetyl-[acp] + CO2 + Acyl-carrier protein (R04355, EC 2.3.1.179, 2.3.1.41). Catalysed by 3-oxoacyl-[acyl-carrier-protein] synthase I: fabB (GXP68_06475), GXP68_16385; 3-oxoacyl-[acyl-carrier-protein] synthase II: fabF (GXP68_07660), GXP68_11570, GXP68_16370, fabF (GXP68_20905).
(2) Acetoacetyl-[acp] <=> (3R)-3-Hydroxybutanoyl-[acyl-carrier protein]. (3R)-3-Hydroxybutanoyl-[acyl-carrier protein] + NADP+ <=> Acetoacetyl-[acp] + NADPH + H+ (R04533, EC 1.1.1.100). Catalysed by 3-oxoacyl-[acyl-carrier protein] reductase: GXP68_01875, GXP68_01950, GXP68_04200, fabG (GXP68_07650), GXP68_10030, GXP68_11555, fabG (GXP68_16375), GXP68_22470.
(3) (3R)-3-Hydroxybutanoyl-[acyl-carrier protein] <=> But-2-enoyl-[acyl-carrier protein]. (3R)-3-Hydroxybutanoyl-[acyl-carrier protein] <=> But-2-enoyl-[acyl-carrier protein] + H2O (R04428, EC 4.2.1.59). Catalysed by 3-hydroxyacyl-[acyl-carrier protein] dehydratase / trans-2-decenoyl-[acyl-carrier protein] isomerase: fabA (GXP68_13505); 3-hydroxyacyl-[acyl-carrier-protein] dehydratase: fabZ (GXP68_03635).
(4) But-2-enoyl-[acyl-carrier protein] <=> Butyryl-[acp]. Butyryl-[acp] + NAD+ <=> But-2-enoyl-[acyl-carrier protein] + NADH + H+ (R04429, EC 1.3.1.9). Catalysed by enoyl-[acyl-carrier protein] reductase / trans-2-enoyl-CoA reductase (NAD+): GXP68_07370.
(5) Butyryl-[acp] + Malonyl-[acyl-carrier protein] <=> 3-Oxohexanoyl-[acp]. Butyryl-[acp] + Malonyl-[acyl-carrier protein] <=> 3-Oxohexanoyl-[acp] + CO2 + Acyl-carrier protein (R04952, EC 2.3.1.179, 2.3.1.41). Catalysed by 3-oxoacyl-[acyl-carrier-protein] synthase I: fabB, GXP68_16385; 3-oxoacyl-[acyl-carrier-protein] synthase II: fabF, GXP68_11570, GXP68_16370.
(6) 3-Oxohexanoyl-[acp] <=> (3R)-3-Hydroxyhexanoyl-[acyl-carrier protein]. (3R)-3-Hydroxyhexanoyl-[acyl-carrier protein] + NADP+ <=> 3-Oxohexanoyl-[acp] + NADPH + H+ (R04953, EC 1.1.1.100). Catalysed by 3-oxoacyl-[acyl-carrier protein] reductase: GXP68_01875, GXP68_01950, GXP68_04200, fabG, GXP68_10030, GXP68_11555, GXP68_22470.
(7) (3R)-3-Hydroxyhexanoyl-[acyl-carrier protein] <=> trans-Hex-2-enoyl-[acp]. (3R)-3-Hydroxyhexanoyl-[acyl-carrier protein] <=> trans-Hex-2-enoyl-[acp] + H2O (R04954, EC 4.2.1.59). Catalysed by 3-hydroxyacyl-[acyl-carrier protein] dehydratase / trans-2-decenoyl-[acyl-carrier protein] isomerase: fabA; 3-hydroxyacyl-[acyl-carrier-protein] dehydratase: fabZ.
(8) trans-Hex-2-enoyl-[acp] <=> Hexanoyl-[acp]. Hexanoyl-[acp] + NAD+ <=> trans-Hex-2-enoyl-[acp] + NADH + H+ (R04955, EC 1.3.1.9). Catalysed by enoyl-[acyl-carrier protein] reductase / trans-2-enoyl-CoA reductase (NAD+): GXP68_07370.
(9) Hexanoyl-[acp] + Malonyl-[acyl-carrier protein] <=> 3-Oxooctanoyl-[acp]. Hexanoyl-[acp] + Malonyl-[acyl-carrier protein] <=> 3-Oxooctanoyl-[acp] + CO2 + Acyl-carrier protein (R04957, EC 2.3.1.179, 2.3.1.41). Catalysed by 3-oxoacyl-[acyl-carrier-protein] synthase I: fabB, GXP68_16385; 3-oxoacyl-[acyl-carrier-protein] synthase II: fabF, GXP68_11570, GXP68_16370.
(10) 3-Oxooctanoyl-[acp] <=> (3R)-3-Hydroxyoctanoyl-[acyl-carrier protein]. (3R)-3-Hydroxyoctanoyl-[acyl-carrier protein] + NADP+ <=> 3-Oxooctanoyl-[acp] + NADPH + H+ (R04536, EC 1.1.1.100). Catalysed by 3-oxoacyl-[acyl-carrier protein] reductase: GXP68_01875, GXP68_01950, GXP68_04200, fabG, GXP68_10030, GXP68_11555, GXP68_22470.
(11) (3R)-3-Hydroxyoctanoyl-[acyl-carrier protein] <=> trans-Oct-2-enoyl-[acp]. (3R)-3-Hydroxyoctanoyl-[acyl-carrier protein] <=> trans-Oct-2-enoyl-[acp] + H2O (R04537, EC 4.2.1.59). Catalysed by 3-hydroxyacyl-[acyl-carrier protein] dehydratase / trans-2-decenoyl-[acyl-carrier protein] isomerase: fabA; 3-hydroxyacyl-[acyl-carrier-protein] dehydratase: fabZ.
(12) trans-Oct-2-enoyl-[acp] <=> Octanoyl-[acp]. Octanoyl-[acp] + NAD+ <=> trans-Oct-2-enoyl-[acp] + NADH + H+ (R04958, EC 1.3.1.9). Catalysed by enoyl-[acyl-carrier protein] reductase / trans-2-enoyl-CoA reductase (NAD+): GXP68_07370.
(13) Octanoyl-[acp] + Malonyl-[acyl-carrier protein] <=> 3-Oxodecanoyl-[acp]. Octanoyl-[acp] + Malonyl-[acyl-carrier protein] <=> 3-Oxodecanoyl-[acp] + CO2 + Acyl-carrier protein (R04960, EC 2.3.1.179, 2.3.1.41). Catalysed by 3-oxoacyl-[acyl-carrier-protein] synthase I: fabB, GXP68_16385; 3-oxoacyl-[acyl-carrier-protein] synthase II: fabF, GXP68_11570, GXP68_16370.
(14) 3-Oxodecanoyl-[acp] <=> (3R)-3-Hydroxydecanoyl-[acyl-carrier protein]. (3R)-3-Hydroxydecanoyl-[acyl-carrier protein] + NADP+ <=> 3-Oxodecanoyl-[acp] + NADPH (R04534, EC 1.1.1.100). Catalysed by 3-oxoacyl-[acyl-carrier protein] reductase: GXP68_01875, GXP68_01950, GXP68_04200, fabG, GXP68_10030, GXP68_11555, GXP68_22470.
(15) (3R)-3-Hydroxydecanoyl-[acyl-carrier protein] <=> trans-Dec-2-enoyl-[acp]. (3R)-3-Hydroxydecanoyl-[acyl-carrier protein] <=> trans-Dec-2-enoyl-[acp] + H2O (R04535, EC 4.2.1.59). Catalysed by 3-hydroxyacyl-[acyl-carrier protein] dehydratase / trans-2-decenoyl-[acyl-carrier protein] isomerase: fabA; 3-hydroxyacyl-[acyl-carrier-protein] dehydratase: fabZ.
(16) trans-Dec-2-enoyl-[acp] <=> Decanoyl-[acp]. Decanoyl-[acp] + NAD+ <=> trans-Dec-2-enoyl-[acp] + NADH + H+ (R04961, EC 1.3.1.9). Catalysed by enoyl-[acyl-carrier protein] reductase / trans-2-enoyl-CoA reductase (NAD+): GXP68_07370.
(17) Decanoyl-[acp] + Malonyl-[acyl-carrier protein] <=> 3-Oxododecanoyl-[acp]. Decanoyl-[acp] + Malonyl-[acyl-carrier protein] <=> 3-Oxododecanoyl-[acp] + CO2 + Acyl-carrier protein (R04963, EC 2.3.1.179, 2.3.1.41). Catalysed by 3-oxoacyl-[acyl-carrier-protein] synthase I: fabB, GXP68_16385; 3-oxoacyl-[acyl-carrier-protein] synthase II: fabF, GXP68_11570, GXP68_16370.
(18) 3-Oxododecanoyl-[acp] <=> (3R)-3-Hydroxydodecanoyl-[acyl-carrier protein]. (3R)-3-Hydroxydodecanoyl-[acyl-carrier protein] + NADP+ <=> 3-Oxododecanoyl-[acp] + NADPH + H+ (R04964, EC 1.1.1.100). Catalysed by 3-oxoacyl-[acyl-carrier protein] reductase: GXP68_01875, GXP68_01950, GXP68_04200, fabG, GXP68_10030, GXP68_11555, GXP68_22470.
(19) (3R)-3-Hydroxydodecanoyl-[acyl-carrier protein] <=> trans-Dodec-2-enoyl-[acp]. (3R)-3-Hydroxydodecanoyl-[acyl-carrier protein] <=> trans-Dodec-2-enoyl-[acp] + H2O (R04965, EC 4.2.1.59). Catalysed by 3-hydroxyacyl-[acyl-carrier protein] dehydratase / trans-2-decenoyl-[acyl-carrier protein] isomerase: fabA; 3-hydroxyacyl-[acyl-carrier-protein] dehydratase: fabZ.
(20) trans-Dodec-2-enoyl-[acp] <=> Dodecanoyl-[acyl-carrier protein]. Dodecanoyl-[acyl-carrier protein] + NAD+ <=> trans-Dodec-2-enoyl-[acp] + NADH + H+ (R04724, EC 1.3.1.9). Catalysed by enoyl-[acyl-carrier protein] reductase / trans-2-enoyl-CoA reductase (NAD+): GXP68_07370.
(21) Dodecanoyl-[acyl-carrier protein] + Malonyl-[acyl-carrier protein] <=> 3-Oxotetradecanoyl-[acp]. Dodecanoyl-[acyl-carrier protein] + Malonyl-[acyl-carrier protein] <=> 3-Oxotetradecanoyl-[acp] + CO2 + Acyl-carrier protein (R04726, EC 2.3.1.179, 2.3.1.41). Catalysed by 3-oxoacyl-[acyl-carrier-protein] synthase I: fabB, GXP68_16385; 3-oxoacyl-[acyl-carrier-protein] synthase II: fabF, GXP68_11570, GXP68_16370.
(22) 3-Oxotetradecanoyl-[acp] <=> (3R)-3-Hydroxytetradecanoyl-[acyl-carrier protein]. (3R)-3-Hydroxytetradecanoyl-[acyl-carrier protein] + NADP+ <=> 3-Oxotetradecanoyl-[acp] + NADPH + H+ (R04566, EC 1.1.1.100). Catalysed by 3-oxoacyl-[acyl-carrier protein] reductase: GXP68_01875, GXP68_01950, GXP68_04200, fabG, GXP68_10030, GXP68_11555, GXP68_22470.
(23) (3R)-3-Hydroxytetradecanoyl-[acyl-carrier protein] <=> trans-Tetradec-2-enoyl-[acp]. (3R)-3-Hydroxytetradecanoyl-[acyl-carrier protein] <=> trans-Tetradec-2-enoyl-[acp] + H2O (R04568, EC 4.2.1.59). Catalysed by 3-hydroxyacyl-[acyl-carrier protein] dehydratase / trans-2-decenoyl-[acyl-carrier protein] isomerase: fabA; 3-hydroxyacyl-[acyl-carrier-protein] dehydratase: fabZ.
(24) trans-Tetradec-2-enoyl-[acp] <=> Tetradecanoyl-[acp]. Tetradecanoyl-[acp] + NAD+ <=> trans-Tetradec-2-enoyl-[acp] + NADH + H+ (R04966, EC 1.3.1.9). Catalysed by enoyl-[acyl-carrier protein] reductase / trans-2-enoyl-CoA reductase (NAD+): GXP68_07370.
(25) Tetradecanoyl-[acp] + Malonyl-[acyl-carrier protein] <=> 3-Oxohexadecanoyl-[acp]. Tetradecanoyl-[acp] + Malonyl-[acyl-carrier protein] <=> 3-Oxohexadecanoyl-[acp] + CO2 + Acyl-carrier protein (R04968, EC 2.3.1.179, 2.3.1.41). Catalysed by 3-oxoacyl-[acyl-carrier-protein] synthase I: fabB, GXP68_16385; 3-oxoacyl-[acyl-carrier-protein] synthase II: fabF, GXP68_11570, GXP68_16370.
(26) 3-Oxohexadecanoyl-[acp] <=> (3R)-3-Hydroxypalmitoyl-[acyl-carrier protein]. (3R)-3-Hydroxypalmitoyl-[acyl-carrier protein] + NADP+ <=> 3-Oxohexadecanoyl-[acp] + NADPH + H+ (R04543, EC 1.1.1.100). Catalysed by 3-oxoacyl-[acyl-carrier protein] reductase: GXP68_01875, GXP68_01950, GXP68_04200, fabG, GXP68_10030, GXP68_11555, GXP68_22470.
(27) (3R)-3-Hydroxypalmitoyl-[acyl-carrier protein] <=> trans-Hexadec-2-enoyl-[acp]. (3R)-3-Hydroxypalmitoyl-[acyl-carrier protein] <=> trans-Hexadec-2-enoyl-[acp] + H2O (R04544, EC 4.2.1.59). Catalysed by 3-hydroxyacyl-[acyl-carrier protein] dehydratase / trans-2-decenoyl-[acyl-carrier protein] isomerase: fabA; 3-hydroxyacyl-[acyl-carrier-protein] dehydratase: fabZ.
(28) trans-Hexadec-2-enoyl-[acp] <=> Hexadecanoyl-[acp]. Hexadecanoyl-[acp] + NAD+ <=> trans-Hexadec-2-enoyl-[acp] + NADH + H+ (R04969, EC 1.3.1.9). Catalysed by enoyl-[acyl-carrier protein] reductase / trans-2-enoyl-CoA reductase (NAD+): GXP68_07370.

[beta-Oxidation (module M00087, complete in this genome)]
(1) Palmitoyl-CoA <=> trans-Hexadec-2-enoyl-CoA. Palmitoyl-CoA + FAD <=> trans-Hexadec-2-enoyl-CoA + FADH2 (R01279, EC 1.3.99.-). Catalysed by acyl-CoA dehydrogenase: GXP68_16145.
(2) trans-Hexadec-2-enoyl-CoA <=> (S)-3-Hydroxyhexadecanoyl-CoA. (S)-3-Hydroxyhexadecanoyl-CoA <=> trans-Hexadec-2-enoyl-CoA + H2O (R04738, EC 4.2.1.17). Catalysed by 3-hydroxyacyl-CoA dehydrogenase / enoyl-CoA hydratase / 3-hydroxybutyryl-CoA epimerase: fadJ (GXP68_06425); 3-hydroxyacyl-CoA dehydrogenase / enoyl-CoA hydratase / 3-hydroxybutyryl-CoA epimerase / enoyl-CoA isomerase: fadB (GXP68_19900).
(3) (S)-3-Hydroxyhexadecanoyl-CoA <=> 3-Oxopalmitoyl-CoA. (S)-3-Hydroxyhexadecanoyl-CoA + NAD+ <=> 3-Oxopalmitoyl-CoA + NADH + H+ (R04737, EC 1.1.1.35). Catalysed by 3-hydroxyacyl-CoA dehydrogenase / enoyl-CoA hydratase / 3-hydroxybutyryl-CoA epimerase: fadJ; 3-hydroxyacyl-CoA dehydrogenase / enoyl-CoA hydratase / 3-hydroxybutyryl-CoA epimerase / enoyl-CoA isomerase: fadB.
(4) 3-Oxopalmitoyl-CoA <=> Tetradecanoyl-CoA + Acetyl-CoA. Tetradecanoyl-CoA + Acetyl-CoA <=> CoA + 3-Oxopalmitoyl-CoA (R03991, EC 2.3.1.16). Catalysed by acetyl-CoA acyltransferase: fadI (GXP68_06420), fadA (GXP68_19905).
(5) Tetradecanoyl-CoA <=> trans-Tetradec-2-enoyl-CoA. Tetradecanoyl-CoA + FAD <=> trans-Tetradec-2-enoyl-CoA + FADH2 (R03990, EC 1.3.99.-). Catalysed by acyl-CoA dehydrogenase: GXP68_16145.
(6) trans-Tetradec-2-enoyl-CoA <=> (S)-3-Hydroxytetradecanoyl-CoA. (S)-3-Hydroxytetradecanoyl-CoA <=> trans-Tetradec-2-enoyl-CoA + H2O (R04740, EC 4.2.1.17). Catalysed by 3-hydroxyacyl-CoA dehydrogenase / enoyl-CoA hydratase / 3-hydroxybutyryl-CoA epimerase: fadJ; 3-hydroxyacyl-CoA dehydrogenase / enoyl-CoA hydratase / 3-hydroxybutyryl-CoA epimerase / enoyl-CoA isomerase: fadB.
(7) (S)-3-Hydroxytetradecanoyl-CoA <=> 3-Oxotetradecanoyl-CoA. (S)-3-Hydroxytetradecanoyl-CoA + NAD+ <=> 3-Oxotetradecanoyl-CoA + NADH (R04739, EC 1.1.1.35). Catalysed by 3-hydroxyacyl-CoA dehydrogenase / enoyl-CoA hydratase / 3-hydroxybutyryl-CoA epimerase: fadJ; 3-hydroxyacyl-CoA dehydrogenase / enoyl-CoA hydratase / 3-hydroxybutyryl-CoA epimerase / enoyl-CoA isomerase: fadB.
(8) 3-Oxotetradecanoyl-CoA <=> Lauroyl-CoA + Acetyl-CoA. Lauroyl-CoA + Acetyl-CoA <=> CoA + 3-Oxotetradecanoyl-CoA (R03858, EC 2.3.1.16). Catalysed by acetyl-CoA acyltransferase: fadI, fadA.
(9) Lauroyl-CoA <=> 2-trans-Dodecenoyl-CoA. Lauroyl-CoA + FAD <=> 2-trans-Dodecenoyl-CoA + FADH2 (R03857, EC 1.3.99.-). Catalysed by acyl-CoA dehydrogenase: GXP68_16145.
(10) 2-trans-Dodecenoyl-CoA <=> (S)-3-Hydroxydodecanoyl-CoA. (S)-3-Hydroxydodecanoyl-CoA <=> 2-trans-Dodecenoyl-CoA + H2O (R04170, EC 4.2.1.17). Catalysed by 3-hydroxyacyl-CoA dehydrogenase / enoyl-CoA hydratase / 3-hydroxybutyryl-CoA epimerase: fadJ; 3-hydroxyacyl-CoA dehydrogenase / enoyl-CoA hydratase / 3-hydroxybutyryl-CoA epimerase / enoyl-CoA isomerase: fadB.
(11) (S)-3-Hydroxydodecanoyl-CoA <=> 3-Oxododecanoyl-CoA. (S)-3-Hydroxydodecanoyl-CoA + NAD+ <=> 3-Oxododecanoyl-CoA + NADH + H+ (R04741, EC 1.1.1.35). Catalysed by 3-hydroxyacyl-CoA dehydrogenase / enoyl-CoA hydratase / 3-hydroxybutyryl-CoA epimerase: fadJ; 3-hydroxyacyl-CoA dehydrogenase / enoyl-CoA hydratase / 3-hydroxybutyryl-CoA epimerase / enoyl-CoA isomerase: fadB.
(12) 3-Oxododecanoyl-CoA <=> Decanoyl-CoA + Acetyl-CoA. Decanoyl-CoA + Acetyl-CoA <=> CoA + 3-Oxododecanoyl-CoA (R04742, EC 2.3.1.16). Catalysed by acetyl-CoA acyltransferase: fadI, fadA.
(13) Decanoyl-CoA <=> trans-Dec-2-enoyl-CoA. Decanoyl-CoA + FAD <=> trans-Dec-2-enoyl-CoA + FADH2 (R04754, EC 1.3.99.-). Catalysed by acyl-CoA dehydrogenase: GXP68_16145.
(14) trans-Dec-2-enoyl-CoA <=> (S)-Hydroxydecanoyl-CoA. (S)-Hydroxydecanoyl-CoA <=> trans-Dec-2-enoyl-CoA + H2O (R04744, EC 4.2.1.17). Catalysed by 3-hydroxyacyl-CoA dehydrogenase / enoyl-CoA hydratase / 3-hydroxybutyryl-CoA epimerase: fadJ; 3-hydroxyacyl-CoA dehydrogenase / enoyl-CoA hydratase / 3-hydroxybutyryl-CoA epimerase / enoyl-CoA isomerase: fadB.
(15) (S)-Hydroxydecanoyl-CoA <=> 3-Oxodecanoyl-CoA. Reaction R04743.
(16) 3-Oxodecanoyl-CoA <=> Octanoyl-CoA + Acetyl-CoA. Octanoyl-CoA + Acetyl-CoA <=> CoA + 3-Oxodecanoyl-CoA (R03778, EC 2.3.1.16). Catalysed by acetyl-CoA acyltransferase: fadI, fadA.
(17) Octanoyl-CoA <=> trans-Oct-2-enoyl-CoA. Octanoyl-CoA + FAD <=> trans-Oct-2-enoyl-CoA + FADH2 (R03777, EC 1.3.99.-). Catalysed by acyl-CoA dehydrogenase: GXP68_16145.
(18) trans-Oct-2-enoyl-CoA <=> (S)-3-Hydroxyoctanoyl-CoA. (S)-3-Hydroxyoctanoyl-CoA <=> trans-Oct-2-enoyl-CoA + H2O (R04746, EC 4.2.1.17). Catalysed by 3-hydroxyacyl-CoA dehydrogenase / enoyl-CoA hydratase / 3-hydroxybutyryl-CoA epimerase: fadJ; 3-hydroxyacyl-CoA dehydrogenase / enoyl-CoA hydratase / 3-hydroxybutyryl-CoA epimerase / enoyl-CoA isomerase: fadB.
(19) (S)-3-Hydroxyoctanoyl-CoA <=> 3-Oxooctanoyl-CoA. (S)-3-Hydroxyoctanoyl-CoA + NAD+ <=> 3-Oxooctanoyl-CoA + NADH + H+ (R04745, EC 1.1.1.35). Catalysed by 3-hydroxyacyl-CoA dehydrogenase / enoyl-CoA hydratase / 3-hydroxybutyryl-CoA epimerase: fadJ; 3-hydroxyacyl-CoA dehydrogenase / enoyl-CoA hydratase / 3-hydroxybutyryl-CoA epimerase / enoyl-CoA isomerase: fadB.
(20) 3-Oxooctanoyl-CoA <=> Hexanoyl-CoA + Acetyl-CoA. Hexanoyl-CoA + Acetyl-CoA <=> CoA + 3-Oxooctanoyl-CoA (R04747, EC 2.3.1.16). Catalysed by acetyl-CoA acyltransferase: fadI, fadA.
(21) Hexanoyl-CoA <=> trans-Hex-2-enoyl-CoA. Hexanoyl-CoA + FAD <=> trans-Hex-2-enoyl-CoA + FADH2 (R04751, EC 1.3.99.-). Catalysed by acyl-CoA dehydrogenase: GXP68_16145.
(22) trans-Hex-2-enoyl-CoA <=> (S)-Hydroxyhexanoyl-CoA. (S)-Hydroxyhexanoyl-CoA <=> trans-Hex-2-enoyl-CoA + H2O (R04749, EC 4.2.1.17). Catalysed by 3-hydroxyacyl-CoA dehydrogenase / enoyl-CoA hydratase / 3-hydroxybutyryl-CoA epimerase: fadJ; 3-hydroxyacyl-CoA dehydrogenase / enoyl-CoA hydratase / 3-hydroxybutyryl-CoA epimerase / enoyl-CoA isomerase: fadB.
(23) (S)-Hydroxyhexanoyl-CoA <=> 3-Oxohexanoyl-CoA. (S)-Hydroxyhexanoyl-CoA + NAD+ <=> 3-Oxohexanoyl-CoA + NADH + H+ (R04748, EC 1.1.1.35). Catalysed by 3-hydroxyacyl-CoA dehydrogenase / enoyl-CoA hydratase / 3-hydroxybutyryl-CoA epimerase: fadJ; 3-hydroxyacyl-CoA dehydrogenase / enoyl-CoA hydratase / 3-hydroxybutyryl-CoA epimerase / enoyl-CoA isomerase: fadB.
(24) 3-Oxohexanoyl-CoA <=> Butanoyl-CoA + Acetyl-CoA. Acetyl-CoA + Butanoyl-CoA <=> CoA + 3-Oxohexanoyl-CoA (R01177, EC 2.3.1.16, 2.3.1.9). Catalysed by acetyl-CoA C-acetyltransferase: GXP68_20060; acetyl-CoA acyltransferase: fadI, fadA.
(25) Butanoyl-CoA <=> Crotonoyl-CoA. Butanoyl-CoA + FAD <=> FADH2 + Crotonoyl-CoA (R01175, EC 1.3.99.-). Catalysed by acyl-CoA dehydrogenase: GXP68_16145.
(26) Crotonoyl-CoA <=> (S)-3-Hydroxybutanoyl-CoA. (S)-3-Hydroxybutanoyl-CoA <=> Crotonoyl-CoA + H2O (R03026, EC 4.2.1.17). Catalysed by 3-hydroxyacyl-CoA dehydrogenase / enoyl-CoA hydratase / 3-hydroxybutyryl-CoA epimerase: fadJ; 3-hydroxyacyl-CoA dehydrogenase / enoyl-CoA hydratase / 3-hydroxybutyryl-CoA epimerase / enoyl-CoA isomerase: fadB.
(27) (S)-3-Hydroxybutanoyl-CoA <=> Acetoacetyl-CoA. (S)-3-Hydroxybutanoyl-CoA + NAD+ <=> Acetoacetyl-CoA + NADH + H+ (R01975, EC 1.1.1.35). Catalysed by 3-hydroxyacyl-CoA dehydrogenase / enoyl-CoA hydratase / 3-hydroxybutyryl-CoA epimerase: fadJ; 3-hydroxyacyl-CoA dehydrogenase / enoyl-CoA hydratase / 3-hydroxybutyryl-CoA epimerase / enoyl-CoA isomerase: fadB.
(28) Acetoacetyl-CoA <=> Acetyl-CoA. 2 Acetyl-CoA <=> CoA + Acetoacetyl-CoA (R00238, EC 2.3.1.16, 2.3.1.9). Catalysed by acetyl-CoA C-acetyltransferase: GXP68_20060; acetyl-CoA acyltransferase: fadI, fadA.

[Tetrahydrofolate biosynthesis, GTP => THF (module M00126, complete in this genome)]
(1) GTP <=> Formamidopyrimidine nucleoside triphosphate. GTP + H2O <=> Formamidopyrimidine nucleoside triphosphate (R00428, EC 3.5.4.16). Catalysed by GTP cyclohydrolase IA: folE (GXP68_13955).
(2) Formamidopyrimidine nucleoside triphosphate <=> 2,5-Diaminopyrimidine nucleoside triphosphate. Formamidopyrimidine nucleoside triphosphate + H2O <=> 2,5-Diaminopyrimidine nucleoside triphosphate + Formate (R05046, EC 3.5.4.16). Catalysed by GTP cyclohydrolase IA: folE.
(3) 2,5-Diaminopyrimidine nucleoside triphosphate <=> 2,5-Diamino-6-(5'-triphosphoryl-3',4'-trihydroxy-2'-oxopentyl)-amino-4-oxopyrimidine (R05048, EC 3.5.4.16). Catalysed by GTP cyclohydrolase IA: folE.
(4) 2,5-Diamino-6-(5'-triphosphoryl-3',4'-trihydroxy-2'-oxopentyl)-amino-4-oxopyrimidine <=> 7,8-Dihydroneopterin 3'-triphosphate. 7,8-Dihydroneopterin 3'-triphosphate + H2O <=> 2,5-Diamino-6-(5'-triphosphoryl-3',4'-trihydroxy-2'-oxopentyl)-amino-4-oxopyrimidine (R04639, EC 3.5.4.16). Catalysed by GTP cyclohydrolase IA: folE.
(5) 7,8-Dihydroneopterin 3'-triphosphate <=> Dihydroneopterin phosphate. 7,8-Dihydroneopterin 3'-triphosphate + H2O <=> Dihydroneopterin phosphate + Diphosphate (R04638, EC 3.6.1.67). Catalysed by dihydroneopterin triphosphate diphosphatase: nudB (GXP68_09605).
(6) Dihydroneopterin phosphate <=> 7,8-Dihydroneopterin. Reaction R04621.
* Alternative to steps 5-6: 7,8-Dihydroneopterin 3'-triphosphate <=> 7,8-Dihydroneopterin. 7,8-Dihydroneopterin 3'-triphosphate + 3 H2O <=> 7,8-Dihydroneopterin + 3 Orthophosphate (R04620, EC 3.1.3.1). Catalysed by alkaline phosphatase: phoA (GXP68_12545).
(7) 7,8-Dihydroneopterin <=> 6-(Hydroxymethyl)-7,8-dihydropterin. 7,8-Dihydroneopterin <=> Glycolaldehyde + 6-(Hydroxymethyl)-7,8-dihydropterin (R03504, EC 4.1.2.25). Catalysed by 7,8-dihydroneopterin aldolase/epimerase/oxygenase: folB (GXP68_02170).
(8) 6-(Hydroxymethyl)-7,8-dihydropterin <=> 6-Hydroxymethyl-7,8-dihydropterin diphosphate. ATP + 6-(Hydroxymethyl)-7,8-dihydropterin <=> AMP + 6-Hydroxymethyl-7,8-dihydropterin diphosphate (R03503, EC 2.7.6.3). Catalysed by 2-amino-4-hydroxy-6-hydroxymethyldihydropteridine diphosphokinase: folK (GXP68_17220).
(9) From the product of step 7: 6-(Hydroxymethyl)-7,8-dihydropterin <=> Dihydropteroate. 6-(Hydroxymethyl)-7,8-dihydropterin + 4-Aminobenzoate <=> Dihydropteroate + H2O (R03066, EC 2.5.1.15). Catalysed by dihydropteroate synthase: folP (GXP68_19210).
(10) From the product of step 8: 6-Hydroxymethyl-7,8-dihydropterin diphosphate <=> Dihydropteroate. 6-Hydroxymethyl-7,8-dihydropterin diphosphate + 4-Aminobenzoate <=> Diphosphate + Dihydropteroate (R03067, EC 2.5.1.15). Catalysed by dihydropteroate synthase: folP.
(11) Dihydropteroate <=> Dihydrofolate. ATP + Dihydropteroate + L-Glutamate <=> ADP + Orthophosphate + Dihydrofolate (R02237, EC 6.3.2.12, 6.3.2.17). Catalysed by dihydrofolate synthase / folylpolyglutamate synthase: folC (GXP68_00640), folC (GXP68_06545).
(12) Dihydrofolate <=> Tetrahydrofolate. Tetrahydrofolate + NAD+ <=> Dihydrofolate + NADH + H+ (R00936, EC 1.5.1.3). Catalysed by dihydrofolate reductase: folA (GXP68_17625). Alternatively: Tetrahydrofolate + NADP+ <=> Dihydrofolate + NADPH + H+ (R00939, EC 1.5.1.3). Catalysed by dihydrofolate reductase: folA.

[Citrate cycle (TCA cycle, Krebs cycle) (module M00009, complete in this genome)]
(1) Acetyl-CoA + Oxaloacetate <=> Citrate. Citrate + CoA <=> Acetyl-CoA + H2O + Oxaloacetate (R00351, EC 2.3.3.1). Catalysed by citrate synthase: GXP68_14935, GXP68_22320.
(2) Citrate <=> Isocitrate. Citrate <=> cis-Aconitate + H2O (R01325, EC 4.2.1.3). Catalysed by aconitate hydratase: acnA (GXP68_08970); aconitate hydratase 2 / 2-methylisocitrate dehydratase: acnB (GXP68_17310). Then: Isocitrate <=> cis-Aconitate + H2O (R01900, EC 4.2.1.3). Catalysed by aconitate hydratase: acnA; aconitate hydratase 2 / 2-methylisocitrate dehydratase: acnB. Alternatively: Citrate <=> Isocitrate (R01324, EC 4.2.1.3). Catalysed by aconitate hydratase: acnA; aconitate hydratase 2 / 2-methylisocitrate dehydratase: acnB.
(3) Isocitrate <=> 2-Oxoglutarate. Isocitrate + NADP+ <=> Oxalosuccinate + NADPH + H+ (R01899, EC 1.1.1.42). Catalysed by isocitrate dehydrogenase: icd (GXP68_07835). Then: Oxalosuccinate <=> 2-Oxoglutarate + CO2 (R00268, EC 1.1.1.42). Catalysed by isocitrate dehydrogenase: icd. Alternatively: Isocitrate + NADP+ <=> 2-Oxoglutarate + CO2 + NADPH + H+ (R00267, EC 1.1.1.42). Catalysed by isocitrate dehydrogenase: icd.
(4) 2-Oxoglutarate + Enzyme N6-(lipoyl)lysine => [Dihydrolipoyllysine-residue succinyltransferase] S-succinyldihydrolipoyllysine. 2-Oxoglutarate + Thiamin diphosphate <=> 3-Carboxy-1-hydroxypropyl-ThPP + CO2 (R00621, EC 1.2.4.2). Catalysed by 2-oxoglutarate dehydrogenase E1 component: sucA (GXP68_14910). Then: 3-Carboxy-1-hydroxypropyl-ThPP + Enzyme N6-(lipoyl)lysine <=> [Dihydrolipoyllysine-residue succinyltransferase] S-succinyldihydrolipoyllysine + Thiamin diphosphate (R03316, EC 1.2.4.2). Catalysed by 2-oxoglutarate dehydrogenase E1 component: sucA. Alternatively: 2-Oxoglutarate + Enzyme N6-(lipoyl)lysine <=> [Dihydrolipoyllysine-residue succinyltransferase] S-succinyldihydrolipoyllysine + CO2 (R01700, EC 1.2.4.2). Catalysed by 2-oxoglutarate dehydrogenase E1 component: sucA.
(5) [Dihydrolipoyllysine-residue succinyltransferase] S-succinyldihydrolipoyllysine => Succinyl-CoA + Enzyme N6-(dihydrolipoyl)lysine. Succinyl-CoA + Enzyme N6-(dihydrolipoyl)lysine <=> CoA + [Dihydrolipoyllysine-residue succinyltransferase] S-succinyldihydrolipoyllysine (R02570, EC 2.3.1.61). Catalysed by 2-oxoglutarate dehydrogenase E2 component (dihydrolipoamide succinyltransferase): odhB (GXP68_14905).
(6) Enzyme N6-(dihydrolipoyl)lysine <=> Enzyme N6-(lipoyl)lysine. Enzyme N6-(dihydrolipoyl)lysine + NAD+ <=> Enzyme N6-(lipoyl)lysine + NADH + H+ (R07618, EC 1.8.1.4). Catalysed by dihydrolipoyl dehydrogenase: lpdA (GXP68_17315).
(7) Succinyl-CoA <=> Succinate. ATP + Succinate + CoA <=> ADP + Orthophosphate + Succinyl-CoA (R00405, EC 6.2.1.5). Catalysed by succinyl-CoA synthetase alpha subunit: sucD (GXP68_14895); succinyl-CoA synthetase beta subunit: sucC (GXP68_14900).
(8) Succinate <=> Fumarate. Quinone + Succinate <=> Hydroquinone + Fumarate (R02164, EC 1.3.5.1). Catalysed by succinate dehydrogenase flavoprotein subunit: sdhA (GXP68_14920); succinate dehydrogenase iron-sulfur subunit: GXP68_14915; succinate dehydrogenase cytochrome b subunit: sdhC (GXP68_14930); succinate dehydrogenase membrane anchor subunit: sdhD (GXP68_14925); succinate dehydrogenase flavoprotein subunit: frdA (GXP68_19540); succinate dehydrogenase iron-sulfur subunit: GXP68_19545; succinate dehydrogenase subunit C: frdC (GXP68_19550); succinate dehydrogenase subunit D: frdD (GXP68_19555).
(9) Fumarate <=> (S)-Malate. (S)-Malate <=> Fumarate + H2O (R01082, EC 4.2.1.2). Catalysed by fumarate hydratase, class I: GXP68_03145; fumarate hydratase, class II: fumC (GXP68_10780).
(10) (S)-Malate <=> Oxaloacetate. (S)-Malate + NAD+ <=> Oxaloacetate + NADH + H+ (R00342, EC 1.1.1.37). Catalysed by malate dehydrogenase: mdh (GXP68_19285). Alternatively: (S)-Malate + Quinone <=> Oxaloacetate + Hydroquinone (R00361, EC 1.1.5.4). Catalysed by malate dehydrogenase (quinone): mqo (GXP68_00555).

[Pentose phosphate pathway (Pentose phosphate cycle) (module M00004, complete in this genome)]
(1) beta-D-Glucose 6-phosphate <=> D-Glucono-1,5-lactone 6-phosphate. beta-D-Glucose 6-phosphate + NADP+ <=> D-Glucono-1,5-lactone 6-phosphate + NADPH + H+ (R02736, EC 1.1.1.363, 1.1.1.49). Catalysed by glucose-6-phosphate 1-dehydrogenase: zwf (GXP68_09685). Alternatively: beta-D-Glucose 6-phosphate + NAD+ <=> D-Glucono-1,5-lactone 6-phosphate + NADH + H+ (R10907, EC 1.1.1.363). Catalysed by glucose-6-phosphate 1-dehydrogenase: zwf.
(2) D-Glucono-1,5-lactone 6-phosphate <=> 6-Phospho-D-gluconate. D-Glucono-1,5-lactone 6-phosphate + H2O <=> 6-Phospho-D-gluconate (R02035, EC 3.1.1.31). Catalysed by 6-phosphogluconolactonase: pgl (GXP68_09690).
(3) 6-Phospho-D-gluconate <=> D-Ribulose 5-phosphate. 6-Phospho-D-gluconate + NADP+ <=> D-Ribulose 5-phosphate + CO2 + NADPH + H+ (R01528, EC 1.1.1.44). Catalysed by 6-phosphogluconate dehydrogenase: gndA (GXP68_11720). Alternatively: 6-Phospho-D-gluconate + NAD+ <=> D-Ribulose 5-phosphate + CO2 + NADH + H+ (R10221, EC 1.1.1.343). Catalysed by 6-phosphogluconate dehydrogenase: gndA.
(4) D-Ribulose 5-phosphate <=> D-Xylulose 5-phosphate (R01529, EC 5.1.3.1). Catalysed by ribulose-phosphate 3-epimerase: rpe (GXP68_01100), GXP68_02480.
(5) From the product of step 3: D-Ribulose 5-phosphate <=> D-Ribose 5-phosphate. D-Ribose 5-phosphate <=> D-Ribulose 5-phosphate (R01056, EC 5.3.1.6). Catalysed by ribose 5-phosphate isomerase A: rpiA (GXP68_02915).
(6) D-Ribose 5-phosphate + D-Xylulose 5-phosphate <=> Sedoheptulose 7-phosphate + D-Glyceraldehyde 3-phosphate. Sedoheptulose 7-phosphate + D-Glyceraldehyde 3-phosphate <=> D-Ribose 5-phosphate + D-Xylulose 5-phosphate (R01641, EC 2.2.1.1). Catalysed by transketolase: tkt (GXP68_02865), tkt (GXP68_05705), GXP68_06635, GXP68_06640.
(7) Sedoheptulose 7-phosphate + D-Glyceraldehyde 3-phosphate <=> D-Erythrose 4-phosphate + D-Fructose 6-phosphate (R08575, EC 2.2.1.2). Catalysed by transaldolase: tal (GXP68_05715), tal (GXP68_17735).
(8) D-Erythrose 4-phosphate + D-Xylulose 5-phosphate <=> D-Fructose 6-phosphate + D-Glyceraldehyde 3-phosphate. D-Fructose 6-phosphate + D-Glyceraldehyde 3-phosphate <=> D-Erythrose 4-phosphate + D-Xylulose 5-phosphate (R01067, EC 2.2.1.1). Catalysed by transketolase: tkt, GXP68_06635, GXP68_06640.
(9) D-Fructose 6-phosphate <=> alpha-D-Glucose 6-phosphate. alpha-D-Glucose 6-phosphate <=> D-Fructose 6-phosphate (R13199, EC 5.3.1.9). Catalysed by glucose-6-phosphate isomerase: pgi (GXP68_01760).
(10) alpha-D-Glucose 6-phosphate <=> beta-D-Glucose 6-phosphate (R02739, EC 5.3.1.9). Catalysed by glucose-6-phosphate isomerase: pgi.

[Valine/isoleucine biosynthesis, pyruvate => valine / 2-oxobutanoate => isoleucine (module M00019, complete in this genome)]
(1) Pyruvate <=> (S)-2-Acetolactate. (S)-2-Acetolactate + CO2 <=> 2 Pyruvate (R00226, EC 2.2.1.6). Catalysed by acetolactate synthase I/II/III large subunit: GXP68_02620, alsS (GXP68_12080), ilvI (GXP68_17500), GXP68_20450; acetolactate synthase I/III small subunit: ilvN (GXP68_17495); acetolactate synthase II small subunit: ilvM (GXP68_20445).
